iGD1575 (diCenzo-GC/Tn-Core): Glycolysis / Gluconeogenesis
Organism: an organism or community that the file does not name
18 reactions and 24 genes.
The model file names no subsystems; reactions are grouped by the subsystem or pathway that their identifiers have in BiGG, VMH, KEGG or MetaCyc, so a group may be only a fragment of its pathway.

1. 2-Phospho-D-glycerate hydro-lyase (rxn00459_c0), EC 4.2.1.11
   2-Phospho-D-glycerate <-> H2O + Phosphoenolpyruvate  (cytosol)
   Genes: smc01028
   Note: PROTEIN_ASSOCIATION:eno;KEGG_RID:R00658;PROTEIN_CLASS:4.2.1.11

2. ATP:pyruvate O2-phosphotransferase (rxn00148_c0), EC 2.7.1.40
   ATP + Pyruvate <-> ADP + Phosphoenolpyruvate  (cytosol)
   Genes: smc04005
   Note: PROTEIN_ASSOCIATION:pykA;KEGG_RID:R00200;PROTEIN_CLASS:2.7.1.40

3. alpha-D-Glucose 1-phosphate 1,6-phosphomutase (rxn00704_c0), EC 5.4.2.2, 5.4.2.5
   Glucose-1-phosphate <-> D-glucose-6-phosphate  (cytosol)
   Genes: smc03925
   Note: PROTEIN_ASSOCIATION:pgm;KEGG_RID:R00959;PROTEIN_CLASS:5.4.2.2

4. alpha-D-Glucose 6-phosphate ketol-isomerase (rxn01977_c0), EC 5.1.3.15, 5.3.1.9
   D-glucose-6-phosphate <-> beta-D-Glucose 6-phosphate  (cytosol)
   Genes: smc02163
   Note: PROTEIN_ASSOCIATION:pgi;KEGG_RID:R02739;PROTEIN_CLASS:5.1.3.15

5. beta-D-Glucose 6-phosphate ketol-isomerase (rxn02380_c0), EC 5.3.1.9
   beta-D-Glucose 6-phosphate <-> D-fructose-6-phosphate  (cytosol)
   Genes: smc02163
   Note: PROTEIN_ASSOCIATION:pgi;KEGG_RID:R03321;PROTEIN_CLASS:5.3.1.9

6. ATP:D-glucose 6-phosphotransferase (rxn01169_c0), EC 2.7.1.1, 2.7.1.2
   ATP + beta-D-Glucose <-> ADP + beta-D-Glucose 6-phosphate  (cytosol)
   Genes: smc02835
   Note: PROTEIN_ASSOCIATION:glk;KEGG_RID:R01600;PROTEIN_CLASS:2.7.1.1

7. alpha-D-Glucose 1-epimerase (rxn01171_c0), EC 5.1.3.3
   D-Glucose <-> beta-D-Glucose  (cytosol)
   Genes: smc03798
   Note: PROTEIN_ASSOCIATION:galM;KEGG_RID:R01602;PROTEIN_CLASS:5.1.3.3

8. Acetaldehyde:NAD+ oxidoreductase (rxn00506_c0), EC 1.2.1.3, 1.2.1.5
   Acetaldehyde + H2O + NAD -> 2 H+ + Acetate + NADH  (cytosol)
   Genes: sma0796 or sma0220
   Note: PROTEIN_ASSOCIATION:(sma0796 or sma0220);KEGG_RID:R00710;PROTEIN_CLASS:1.2.1.3

9. Acetate:CoA ligase (AMP-forming) (rxn00175_c0), EC 6.2.1.1
   H+ + ATP + Acetate + CoA <-> Acetyl-CoA + PPi + AMP  (cytosol)
   Genes: smc04093 or smc04095 or smc00741
   Note: PROTEIN_ASSOCIATION:(acsA1 or smc04095 or smc00741);KEGG_RID:R00235;PROTEIN_CLASS:6.2.1.1

10. acetyl-CoA:enzyme N6-(dihydrolipoyl)lysine S-acetyltransferase (rxn01871_c0), EC 2.3.1.12
   Acetyl-CoA + Dihydrolipoamide <-> CoA + S-Acetyldihydrolipoamide  (cytosol)
   Genes: smc01032
   Note: PROTEIN_ASSOCIATION:pdhB;KEGG_RID:R02569;PROTEIN_CLASS:2.3.1.12

11. 2-(alpha-Hydroxyethyl)thiamine diphosphate:lipoamide (rxn02342_c0), EC 1.2.4.1
   Lipoamide + 2-Hydroxyethyl-ThPP <-> TPP + S-Acetyldihydrolipoamide  (cytosol)
   Genes: smc01031 and smc01030
   Note: PROTEIN_ASSOCIATION:(pdhAb and pdhAa);KEGG_RID:R03270;PROTEIN_CLASS:1.2.4.1

12. pyruvate:thiamin diphosphate acetaldehydetransferase (rxn00011_c0), EC 1.2.4.1, 2.2.1.6, 4.1.1.1
   H+ + Pyruvate + TPP -> CO2 + 2-Hydroxyethyl-ThPP  (cytosol)
   Genes: (smc01431 and smc01430) or (smc01031 and smc01030)
   Note: PROTEIN_ASSOCIATION:((ilvI and ilvH) or (pdhAb and pdhAa));KEGG_RID:R00014;PROTEIN_CLASS:2.2.1.6

13. 2-Phospho-D-glycerate 2,3-phosphomutase (rxn01106_c0), EC 5.4.2.1, 5.4.2.11, 5.4.2.12
   2-Phospho-D-glycerate <-> 3-Phosphoglycerate  (cytosol)
   Genes: smc02838 or smc00006 or sma0527
   Note: PROTEIN_ASSOCIATION:(gpmA or gpmB or sma0527);KEGG_RID:R01518;PROTEIN_CLASS:5.4.2.4

14. ATP:3-phospho-D-glycerate 1-phosphotransferase (rxn01100_c0), EC 2.7.2.3
   H+ + ATP + 3-Phosphoglycerate <-> ADP + 1,3-Bisphospho-D-glycerate  (cytosol)
   Genes: smc03981
   Note: PROTEIN_ASSOCIATION:pgk;KEGG_RID:R01512;PROTEIN_CLASS:2.7.2.3

15. D-Glyceraldehyde-3-phosphate:NADP+ oxidoreductase(phosphorylating) (rxn00782_c0), EC 1.2.1.13, 1.2.1.59
   NADPH + 1,3-Bisphospho-D-glycerate -> NADP + Phosphate + Glyceraldehyde3-phosphate  (cytosol)
   Genes: smc03979
   Note: PROTEIN_ASSOCIATION:gap;KEGG_RID:R01063;PROTEIN_CLASS:1.2.1.13

16. D-Glyceraldehyde-3-phosphate:NAD+ oxidoreductase(phosphorylating) (rxn00781_c0), EC 1.2.1.12, 1.2.1.59
   NAD + Phosphate + Glyceraldehyde3-phosphate <-> NADH + 1,3-Bisphospho-D-glycerate  (cytosol)
   Genes: smc03979
   Note: PROTEIN_ASSOCIATION:gap;KEGG_RID:R01061;PROTEIN_CLASS:1.2.1.13

17. D-Glyceraldehyde-3-phosphate ketol-isomerase (rxn00747_c0), EC 5.3.1.1
   Glyceraldehyde3-phosphate <-> Glycerone-phosphate  (cytosol)
   Genes: smc01614 or smc01023
   Note: PROTEIN_ASSOCIATION:(tpiB or tpiA);KEGG_RID:R01015;PROTEIN_CLASS:5.3.1.1

18. ATP:oxaloacetate carboxy-lyase (transphosphorylating) (rxn00247_c0), EC 4.1.1.49
   H+ + ATP + Oxaloacetate -> ADP + CO2 + Phosphoenolpyruvate  (cytosol)
   Genes: smc02562
   Note: PROTEIN_ASSOCIATION:pckA;KEGG_RID:R00341;PROTEIN_CLASS:4.1.1.49

Genes: smc01028, smc03925, smc03798, sma0796, sma0220, smc02163, smc03979, smc01431, smc01430, smc01031, smc01030, smc04093, smc04095, smc00741, smc02835, smc01032, smc02838, smc00006, sma0527, smc04005, smc02562, smc03981, smc01614, smc01023